Cardiolipin Biosynthesis CL(i-12:0/i-20:0/i-13:0/i-22:0) (SMP0053788, PW054696)

Organism: Homo sapiens
Category: Disease

Steps
1. NADH + Dihydroxyacetone phosphate + Hydrogen Ion => NAD + Glycerol 3-phosphate; catalysed by Glycerol-3-phosphate dehydrogenase [NAD(+)], cytoplasmic (GPD1)
2. Isododecanoyl-CoA + Glycerol 3-phosphate => Coenzyme A + LPA(i-12:0/0:0); catalysed by Glycerol-3-phosphate acyltransferase 1, mitochondrial (GPAM)
3. LPA(i-12:0/0:0) + Isoeicosanoyl-CoA => Coenzyme A + PA(i-12:0/i-20:0); catalysed by 1-acyl-sn-glycerol-3-phosphate acyltransferase epsilon (AGPAT5)
4. Cytidine triphosphate + PA(i-12:0/i-20:0) => CDP-DG(i-12:0/i-20:0) + Pyrophosphate; catalysed by Phosphatidate cytidylyltransferase 2 (CDS2); EC 2.7.7.41
5. CDP-DG(i-12:0/i-20:0) + Glycerol 3-phosphate => Cytidine monophosphate + PGP(i-12:0/i-20:0); catalysed by CDP-diacylglycerol--glycerol-3-phosphate 3-phosphatidyltransferase, mitochondrial (PGS1); EC 2.7.8.5
6. Water + PGP(i-12:0/i-20:0) => Phosphate + PG(i-12:0/i-20:0); catalysed by Phosphatidylglycerophosphatase and protein-tyrosine phosphatase 1 (PTPMT1)
7. CDP-DG(i-13:0/i-22:0) + PG(i-12:0/i-20:0) => Cytidine monophosphate + CL(i-12:0/i-20:0/i-13:0/i-22:0); catalysed by Cardiolipin synthase (CRLS1)

Linked pathways
Glycolysis via Dihydroxyacetone phosphate

Proteins
Phosphatidate cytidylyltransferase 2 (CDS2, O95674); Cardiolipin synthase (CRLS1, Q9UJA2); CDP-diacylglycerol--glycerol-3-phosphate 3-phosphatidyltransferase, mitochondrial (PGS1, Q32NB8); Glycerol-3-phosphate acyltransferase 1, mitochondrial (GPAM, Q9HCL2); Glycerol-3-phosphate dehydrogenase [NAD(+)], cytoplasmic (GPD1, P21695); Phosphatidylglycerophosphatase and protein-tyrosine phosphatase 1 (PTPMT1, Q8WUK0); 1-acyl-sn-glycerol-3-phosphate acyltransferase epsilon (AGPAT5, Q9NUQ2)

Metabolites
CDP-DG(i-12:0/i-20:0); CDP-DG(i-13:0/i-22:0); CL(i-12:0/i-20:0/i-13:0/i-22:0); Coenzyme A; Cytidine monophosphate; Cytidine triphosphate; Dihydroxyacetone phosphate; Glycerol 3-phosphate; Hydrogen Ion; Isododecanoyl-CoA; Isoeicosanoyl-CoA; LPA(i-12:0/0:0); NAD; NADH; PA(i-12:0/i-20:0); PG(i-12:0/i-20:0); PGP(i-12:0/i-20:0); Phosphate; Pyrophosphate; Water

Summary
Cardiolipin (CL) is an important component of the inner mitochondrial membrane where it constitutes about 20% of the total lipid composition. It is essential for the optimal function of numerous enzymes that are involved in mitochondrial energy metabolism. (Wikipedia) Cardiolipin biosynthesis occurs mainly in the mitochondria, but there also exists an alternative synthesis route for CDP-diacylglycerol that takes place in the endoplasmic reticulum. This second route may supplement this pathway. All membrane-localized enzymes are coloured dark green in the image. First, dihydroxyacetone phosphate (or glycerone phosphate) from glycolysis is used by the cytosolic enzyme glycerol-3-phosphate dehydrogenase [NAD(+)] to synthesize sn-glycerol 3-phosphate. Second, the mitochondrial outer membrane enzyme glycerol-3-phosphate acyltransferase esterifies an acyl-group to the sn-1 position of sn-glycerol 3-phosphate to form 1-acyl-sn-glycerol 3-phosphate (lysophosphatidic acid or LPA). Third, the enzyme 1-acyl-sn-glycerol-3-phosphate acyltransferase converts LPA into phosphatidic acid (PA or 1,2-diacyl-sn-glycerol 3-phosphate) by esterifying an acyl-group to the sn-2 position of the glycerol backbone. PA is then transferred to the inner mitochondrial membrane to continue cardiolipin synthesis. Fourth, magnesium-dependent phosphatidate cytidylyltransferase catalyzes the conversion of PA into CDP-diacylglycerol. Fifth, CDP-diacylglycerol--glycerol-3-phosphate 3-phosphatidyltransferase synthesizes phosphatidylglycerophosphate (PGP). Sixth, phosphatidylglycerophosphatase and protein-tyrosine phosphatase dephosphorylates PGP to form phosphatidylglycerol (PG). Last, cardiolipin synthase catalyzes the synthesis of cardiolipin by transferring a phosphatidyl group from a second CDP-diacylglycerol to PG. It requires a divalent metal cation cofactor. Newly synthesized cardiolipins undergo remodeling, a process carried out by the enzyme tafazzin. A mutated tafazzin gene disrupts this post-synthetic remodeling and causes Barth syndrome (BTHS), an X-linked human disease (PMID: 16973164). BTHS patients seem to lack acyl specificity and consequently, many potential cardiolipin species can exist (PMID: 16226238).

References
PMID 16678169, PMID 21173190, PMID 22409430, PMID 18238778, PMID 16460752, PMID 24549054, PMID 7772607, PMID 14702039, PMID 17974005